Pyrimidine metabolism in an organism or community that the file does not name
Subsystem of JX_bin_9_pep (JianfengLiu1/Biohydrogen_GEMs_iMeta), a genome-scale metabolic model of an organism or community that the file does not name. It holds 15 reactions and 2 genes.
The model file names no subsystems; reactions are grouped by the subsystem or pathway that their identifiers have in BiGG, VMH, KEGG or MetaCyc, so a group may be only a fragment of its pathway.

1. DATP:cytidine 5'-phosphotransferase (DATCY), EC 2.7.1.48
   Cytidine + DATP → CMP + DADP + H+  (cytosol)
   Genes: JX_bin_9_GM000858
   KEGG R01548; MetaNetX MNXR97172

2. DATP:uridine 5'-phosphotransferase (DATUP), EC 2.7.1.48
   DATP + Uridine → DADP + H+ + UMP  (cytosol)
   Genes: JX_bin_9_GM000858
   KEGG R01549; MetaNetX MNXR97177

3. DCMP deaminase (DCMPDA), EC 3.5.4.12
   DCMP + H2O + H+ → DUMP + Ammonium  (cytosol)
   Genes: JX_bin_9_GM000246
   Rhea 22924, 22925; KEGG R01663; MetaNetX MNXR97185

4. DCTP:cytidine 5'-phosphotransferase (DCTCP), EC 2.7.1.48
   Cytidine + DCTP → CMP + DCDP + H+  (cytosol)
   Genes: JX_bin_9_GM000858
   KEGG R02371; MetaNetX MNXR97200

5. DCTP:uridine 5'-phosphotransferase (DCTUP), EC 2.7.1.48
   DCTP + Uridine → DCDP + H+ + UMP  (cytosol)
   Genes: JX_bin_9_GM000858
   KEGG R02327; MetaNetX MNXR97206

6. DGTP:cytidine 5'-phosphotransferase (DGTCY), EC 2.7.1.48
   Cytidine + DGTP → CMP + DGDP + H+  (cytosol)
   Genes: JX_bin_9_GM000858
   KEGG R02091; MetaNetX MNXR97326

7. DGTP:uridine 5'-phosphotransferase (DGTUP), EC 2.7.1.48
   DGTP + Uridine → DGDP + H+ + UMP  (cytosol)
   Genes: JX_bin_9_GM000858
   KEGG R01880; MetaNetX MNXR97351

8. DTTP:cytidine 5'-phosphotransferase (DTTGY), EC 2.7.1.48
   Cytidine + DTTP → CMP + DTDP + H+  (cytosol)
   Genes: JX_bin_9_GM000858
   KEGG R02096; MetaNetX MNXR97808

9. DTTP:uridine 5'-phosphotransferase (DTTUP), EC 2.7.1.48
   DTTP + Uridine → DTDP + H+ + UMP  (cytosol)
   Genes: JX_bin_9_GM000858
   KEGG R02097; MetaNetX MNXR97811

10. DUTP:cytidine 5'-phosphotransferase (DUTCP), EC 2.7.1.48
   Cytidine + DUTP ⇌ CMP + DUDP + H+  (cytosol)
   Genes: JX_bin_9_GM000858
   KEGG R02372; MetaNetX MNXR97821

11. DUTP:uridine 5'-phosphotransferase (DUTUP), EC 2.7.1.48
   DUTP + Uridine → DUDP + H+ + UMP  (cytosol)
   Genes: JX_bin_9_GM000858
   KEGG R02332; MetaNetX MNXR97823

12. ITP:cytidine 5'-phosphotransferase (ITCY), EC 2.7.1.48
   Cytidine + ITP → CMP + H+ + IDP  (cytosol)
   Genes: JX_bin_9_GM000858
   KEGG R00962; MetaNetX MNXR100885

13. Uridine kinase (ITP:Uridine) (URIK3), EC 2.7.1.48
   ITP + Uridine → H+ + IDP + UMP  (cytosol)
   Genes: JX_bin_9_GM000858
   KEGG R00970; MetaNetX MNXR105164

14. UTP:cytidine 5'-phosphotransferase (UTCY), EC 2.7.1.48
   Cytidine + UTP → CMP + H+ + UDP  (cytosol)
   Genes: JX_bin_9_GM000858
   KEGG R00516; MetaNetX MNXR105173

15. UTP:uridine 5'-phosphotransferase (UTUP), EC 2.7.1.48
   Uridine + UTP → H+ + UDP + UMP  (cytosol)
   Genes: JX_bin_9_GM000858
   KEGG R00967; MetaNetX MNXR105177

Genes: JX_bin_9_GM000858, JX_bin_9_GM000246